# Metabolic pathways - Aeromonas oralensis (part 3 of 6)
KEGG pathway aoj01100
Organism: Aeromonas oralensis (Prokaryotes > Bacteria > other Gammaproteobacteria > Aeromonas)
Derived from the reference map by orthology, which does not show that the pathway is active here.
Only part of this genome's gene assignments is listed here.

Reductive citrate cycle (Arnon-Buchanan cycle) (module M00173, partly present):
6. Fumarate <=> Succinate. Reaction R02164 (sdhA, sdhD, frdA, frdD), as in step 6 of module M00982.
7. Succinate <=> Succinyl-CoA. Reaction R00405 (sucD, sucC), as in step 4 of module M00011.
8. Succinyl-CoA <=> 2-Oxoglutarate. Reaction R01197.
9. 2-Oxoglutarate <=> Isocitrate. Reaction R00267 (icd), as in step 3 of module M00010.
10. Isocitrate <=> cis-Aconitate. Reaction R01900 (acnB), as in step 2 of module M00010.
11. cis-Aconitate <=> Citrate. Reaction R01325 (acnB), as in step 2 of module M00010.
12. Citrate <=> (3S)-Citryl-CoA. Reaction R01322.
13. (3S)-Citryl-CoA <=> Oxaloacetate + Acetyl-CoA. Reaction R00354.

Tetrahydrofolate biosynthesis, GTP => THF (module M00126, partly present):
1. GTP <=> Formamidopyrimidine nucleoside triphosphate. GTP + H2O <=> Formamidopyrimidine nucleoside triphosphate (R00428, EC 3.5.4.16). Catalysed by GTP cyclohydrolase IA: folE (ACPDZI_07865).
2. Formamidopyrimidine nucleoside triphosphate <=> 2,5-Diaminopyrimidine nucleoside triphosphate. Formamidopyrimidine nucleoside triphosphate + H2O <=> 2,5-Diaminopyrimidine nucleoside triphosphate + Formate (R05046, EC 3.5.4.16). Catalysed by GTP cyclohydrolase IA: folE.
3. 2,5-Diaminopyrimidine nucleoside triphosphate <=> 2,5-Diamino-6-(5'-triphosphoryl-3',4'-trihydroxy-2'-oxopentyl)-amino-4-oxopyrimidine (R05048, EC 3.5.4.16). Catalysed by GTP cyclohydrolase IA: folE.
4. 2,5-Diamino-6-(5'-triphosphoryl-3',4'-trihydroxy-2'-oxopentyl)-amino-4-oxopyrimidine <=> 7,8-Dihydroneopterin 3'-triphosphate. 7,8-Dihydroneopterin 3'-triphosphate + H2O <=> 2,5-Diamino-6-(5'-triphosphoryl-3',4'-trihydroxy-2'-oxopentyl)-amino-4-oxopyrimidine (R04639, EC 3.5.4.16). Catalysed by GTP cyclohydrolase IA: folE.
5. 7,8-Dihydroneopterin 3'-triphosphate <=> Dihydroneopterin phosphate. Reaction R04638.
6. Dihydroneopterin phosphate <=> 7,8-Dihydroneopterin. Reaction R04621.
7. 7,8-Dihydroneopterin <=> 6-(Hydroxymethyl)-7,8-dihydropterin. 7,8-Dihydroneopterin <=> Glycolaldehyde + 6-(Hydroxymethyl)-7,8-dihydropterin (R03504, EC 4.1.2.25). Catalysed by 7,8-dihydroneopterin aldolase/epimerase/oxygenase: folB (ACPDZI_19835).
8. 6-(Hydroxymethyl)-7,8-dihydropterin <=> 6-Hydroxymethyl-7,8-dihydropterin diphosphate. ATP + 6-(Hydroxymethyl)-7,8-dihydropterin <=> AMP + 6-Hydroxymethyl-7,8-dihydropterin diphosphate (R03503, EC 2.7.6.3). Catalysed by 2-amino-4-hydroxy-6-hydroxymethyldihydropteridine diphosphokinase: folK (ACPDZI_18250), folK (ACPDZI_19840), folK (ACPDZI_21165).
9. From the product of step 7: 6-(Hydroxymethyl)-7,8-dihydropterin <=> Dihydropteroate. 6-(Hydroxymethyl)-7,8-dihydropterin + 4-Aminobenzoate <=> Dihydropteroate + H2O (R03066, EC 2.5.1.15). Catalysed by dihydropteroate synthase: folP (ACPDZI_16995).
10. From the product of step 8: 6-Hydroxymethyl-7,8-dihydropterin diphosphate <=> Dihydropteroate. 6-Hydroxymethyl-7,8-dihydropterin diphosphate + 4-Aminobenzoate <=> Diphosphate + Dihydropteroate (R03067, EC 2.5.1.15). Catalysed by dihydropteroate synthase: folP.
11. Dihydropteroate <=> Dihydrofolate. Reaction R02237.
12. Dihydrofolate <=> Tetrahydrofolate. Tetrahydrofolate + NAD+ <=> Dihydrofolate + NADH + H+ (R00936, EC 1.5.1.3). Catalysed by dihydrofolate reductase: folA (ACPDZI_17355). Alternatively: Tetrahydrofolate + NADP+ <=> Dihydrofolate + NADPH + H+ (R00939, EC 1.5.1.3). Catalysed by dihydrofolate reductase: folA.

Histidine biosynthesis, PRPP => histidine (module M00026, partly present):
1. 5-Phospho-alpha-D-ribose 1-diphosphate <=> 1-(5-Phospho-D-ribosyl)-ATP. 1-(5-Phospho-D-ribosyl)-ATP + Diphosphate <=> ATP + 5-Phospho-alpha-D-ribose 1-diphosphate (R01071, EC 2.4.2.17). Catalysed by ATP phosphoribosyltransferase: hisG (ACPDZI_10725).
2. 1-(5-Phospho-D-ribosyl)-ATP <=> Phosphoribosyl-AMP. 1-(5-Phospho-D-ribosyl)-ATP + H2O <=> Phosphoribosyl-AMP + Diphosphate (R04035, EC 3.6.1.31). Catalysed by phosphoribosyl-AMP cyclohydrolase / phosphoribosyl-ATP pyrophosphohydrolase: hisIE (ACPDZI_10675).
3. Phosphoribosyl-AMP <=> 5-(5-Phospho-D-ribosylaminoformimino)-1-(5-phosphoribosyl)-imidazole-4-carboxamide. Phosphoribosyl-AMP + H2O <=> 5-(5-Phospho-D-ribosylaminoformimino)-1-(5-phosphoribosyl)-imidazole-4-carboxamide (R04037, EC 3.5.4.19). Catalysed by phosphoribosyl-AMP cyclohydrolase / phosphoribosyl-ATP pyrophosphohydrolase: hisIE.
4. 5-(5-Phospho-D-ribosylaminoformimino)-1-(5-phosphoribosyl)-imidazole-4-carboxamide <=> N-(5'-Phospho-D-1'-ribulosylformimino)-5-amino-1-(5''-phospho-D-ribosyl)-4-imidazolecarboxamide (R04640, EC 5.3.1.16). Catalysed by phosphoribosylformimino-5-aminoimidazole carboxamide ribotide isomerase: hisA (ACPDZI_10700).
5. N-(5'-Phospho-D-1'-ribulosylformimino)-5-amino-1-(5''-phospho-D-ribosyl)-4-imidazolecarboxamide <=> D-erythro-1-(Imidazol-4-yl)glycerol 3-phosphate. N-(5'-Phospho-D-1'-ribulosylformimino)-5-amino-1-(5''-phospho-D-ribosyl)-4-imidazolecarboxamide + L-Glutamine <=> D-erythro-1-(Imidazol-4-yl)glycerol 3-phosphate + 1-(5'-Phosphoribosyl)-5-amino-4-imidazolecarboxamide + L-Glutamate (R04558, EC 4.3.2.10). Catalysed by imidazole glycerol-phosphate synthase subunit HisF: hisF (ACPDZI_10680); imidazole glycerol-phosphate synthase subunit HisH: hisH (ACPDZI_10705).
6. D-erythro-1-(Imidazol-4-yl)glycerol 3-phosphate <=> 3-(Imidazol-4-yl)-2-oxopropyl phosphate. D-erythro-1-(Imidazol-4-yl)glycerol 3-phosphate <=> 3-(Imidazol-4-yl)-2-oxopropyl phosphate + H2O (R03457, EC 4.2.1.19). Catalysed by imidazoleglycerol-phosphate dehydratase / histidinol-phosphatase: hisB (ACPDZI_10710).
7. 3-(Imidazol-4-yl)-2-oxopropyl phosphate <=> L-Histidinol phosphate. L-Histidinol phosphate + 2-Oxoglutarate <=> 3-(Imidazol-4-yl)-2-oxopropyl phosphate + L-Glutamate (R03243, EC 2.6.1.9). Catalysed by histidinol-phosphate aminotransferase: hisC.
8. L-Histidinol phosphate <=> L-Histidinol. L-Histidinol phosphate + H2O <=> L-Histidinol + Orthophosphate (R03013, EC 3.1.3.15). Catalysed by imidazoleglycerol-phosphate dehydratase / histidinol-phosphatase: hisB.
9. L-Histidinol <=> L-Histidinal. Reaction R03012.
10. L-Histidinal <=> L-Histidine. Reaction R01163.

Deoxyribonucleotide biosynthesis, ADP/GDP/CDP/UDP => dATP/dGTP/dCTP/dUTP (module M00053, partly present):
1. ADP <=> dADP. dADP + Thioredoxin disulfide + H2O <=> Thioredoxin + ADP (R02017, EC 1.17.4.1). Catalysed by ribonucleoside-diphosphate reductase beta chain: nrdB.
2. dADP <=> dATP. ATP + dADP <=> ADP + dATP (R01137, EC 2.7.4.6). Catalysed by nucleoside-diphosphate kinase: ndk.
3. New starting compound: GDP <=> dGDP. dGDP + Thioredoxin disulfide + H2O <=> GDP + Thioredoxin (R02019, EC 1.17.4.1). Catalysed by ribonucleoside-diphosphate reductase beta chain: nrdB.
4. dGDP <=> dGTP. ATP + dGDP <=> ADP + dGTP (R01857, EC 2.7.4.6). Catalysed by nucleoside-diphosphate kinase: ndk.
5. New starting compound: CDP <=> dCDP. dCDP + Thioredoxin disulfide + H2O <=> Thioredoxin + CDP (R02024, EC 1.17.4.1). Catalysed by ribonucleoside-diphosphate reductase beta chain: nrdB.
6. dCDP <=> dCTP. ATP + dCDP <=> ADP + dCTP (R02326, EC 2.7.4.6). Catalysed by nucleoside-diphosphate kinase: ndk.
7. New starting compound: UDP <=> dUDP. Reaction R02018 (nrdB), as in step 1 of module M00938.
8. dUDP <=> dUTP. Reaction R02331 (ndk), as in step 2 of module M00938.

KDO2-lipid A biosynthesis, Raetz pathway, LpxL-LpxM type (module M00060, partly present):
1. UDP-N-acetyl-alpha-D-glucosamine <=> UDP-3-O-(3-hydroxytetradecanoyl)-N-acetylglucosamine. (3R)-3-Hydroxytetradecanoyl-[acyl-carrier protein] + UDP-N-acetyl-alpha-D-glucosamine <=> Acyl-carrier protein + UDP-3-O-(3-hydroxytetradecanoyl)-N-acetylglucosamine (R04567, EC 2.3.1.129). Catalysed by UDP-N-acetylglucosamine acyltransferase: lpxA (ACPDZI_05685).
2. UDP-3-O-(3-hydroxytetradecanoyl)-N-acetylglucosamine <=> UDP-3-O-(3-hydroxytetradecanoyl)-D-glucosamine. UDP-3-O-(3-hydroxytetradecanoyl)-N-acetylglucosamine + H2O <=> UDP-3-O-(3-hydroxytetradecanoyl)-D-glucosamine + Acetate (R04587, EC 3.5.1.108). Catalysed by UDP-3-O-[3-hydroxymyristoyl] N-acetylglucosamine deacetylase: lpxC (ACPDZI_19990).
3. UDP-3-O-(3-hydroxytetradecanoyl)-D-glucosamine <=> UDP-2,3-bis(3-hydroxytetradecanoyl)glucosamine. UDP-3-O-(3-hydroxytetradecanoyl)-D-glucosamine + (3R)-3-Hydroxytetradecanoyl-[acyl-carrier protein] <=> UDP-2,3-bis(3-hydroxytetradecanoyl)glucosamine + Acyl-carrier protein (R04550, EC 2.3.1.191). Catalysed by UDP-3-O-[3-hydroxymyristoyl] glucosamine N-acyltransferase: lpxD (ACPDZI_05675).
4. UDP-2,3-bis(3-hydroxytetradecanoyl)glucosamine <=> Lipid X. UDP-2,3-bis(3-hydroxytetradecanoyl)glucosamine + H2O <=> UMP + Lipid X (R04549, EC 3.6.1.54). Catalysed by UDP-2,3-diacylglucosamine hydrolase: lpxH (ACPDZI_14240).
5. UDP-2,3-bis(3-hydroxytetradecanoyl)glucosamine + Lipid X <=> Lipid A disaccharide. UDP-2,3-bis(3-hydroxytetradecanoyl)glucosamine + Lipid X <=> UDP + Lipid A disaccharide (R04606, EC 2.4.1.182). Catalysed by lipid-A-disaccharide synthase: lpxB (ACPDZI_05690).
6. Lipid A disaccharide <=> 2,3,2'3'-Tetrakis(3-hydroxytetradecanoyl)-D-glucosaminyl-1,6-beta-D-glucosamine 1,4'-bisphosphate. ATP + Lipid A disaccharide <=> ADP + 2,3,2'3'-Tetrakis(3-hydroxytetradecanoyl)-D-glucosaminyl-1,6-beta-D-glucosamine 1,4'-bisphosphate (R04657, EC 2.7.1.130). Catalysed by tetraacyldisaccharide 4'-kinase: lpxK (ACPDZI_14365).
7. 2,3,2'3'-Tetrakis(3-hydroxytetradecanoyl)-D-glucosaminyl-1,6-beta-D-glucosamine 1,4'-bisphosphate <=> 3-Deoxy-D-manno-octulosonyl-lipid IV(A). Reaction R04658.
8. 3-Deoxy-D-manno-octulosonyl-lipid IV(A) <=> KDO2-lipid IVA. Reaction R05074.
9. KDO2-lipid IVA <=> Lauroyl-KDO2-lipid IV(A). Dodecanoyl-[acyl-carrier protein] + KDO2-lipid IVA <=> Lauroyl-KDO2-lipid IV(A) + Acyl-carrier protein (R05146, EC 2.3.1.241). Catalysed by Kdo2-lipid IVA lauroyltransferase/acyltransferase: lpxL (ACPDZI_19445).
10. Lauroyl-KDO2-lipid IV(A) <=> KDO2-lipid A. Tetradecanoyl-[acp] + Lauroyl-KDO2-lipid IV(A) <=> KDO2-lipid A + Acyl-carrier protein (R05075, EC 2.3.1.243). Catalysed by lauroyl-Kdo2-lipid IVA myristoyltransferase: lpxM (ACPDZI_10225).

Pentose phosphate pathway (Pentose phosphate cycle) (module M00004, partly present):
1. beta-D-Glucose 6-phosphate <=> D-Glucono-1,5-lactone 6-phosphate. Reaction R02736 or R10907.
2. D-Glucono-1,5-lactone 6-phosphate <=> 6-Phospho-D-gluconate. D-Glucono-1,5-lactone 6-phosphate + H2O <=> 6-Phospho-D-gluconate (R02035, EC 3.1.1.31). Catalysed by 6-phosphogluconolactonase: pgl (ACPDZI_15670).
3. 6-Phospho-D-gluconate <=> D-Ribulose 5-phosphate. Reaction R01528 or R10221.
4. D-Ribulose 5-phosphate <=> D-Xylulose 5-phosphate. Reaction R01529.
5. From the product of step 3: D-Ribulose 5-phosphate <=> D-Ribose 5-phosphate. Reaction R01056 (rpiA), as in step 5 of module M00007.
6. D-Ribose 5-phosphate + D-Xylulose 5-phosphate <=> Sedoheptulose 7-phosphate + D-Glyceraldehyde 3-phosphate. Reaction R01641 (tkt), as in step 3 of module M00007.
7. Sedoheptulose 7-phosphate + D-Glyceraldehyde 3-phosphate <=> D-Erythrose 4-phosphate + D-Fructose 6-phosphate. Reaction R08575 (tal), as in step 2 of module M00007.
8. D-Erythrose 4-phosphate + D-Xylulose 5-phosphate <=> D-Fructose 6-phosphate + D-Glyceraldehyde 3-phosphate. Reaction R01067 (tkt), as in step 1 of module M00007.
9. D-Fructose 6-phosphate <=> alpha-D-Glucose 6-phosphate. Reaction R13199 (pgi), as in step 2 of module M00001.
10. alpha-D-Glucose 6-phosphate <=> beta-D-Glucose 6-phosphate (R02739, EC 5.3.1.9). Catalysed by glucose-6-phosphate isomerase: pgi.

Methionine biosynthesis, aspartate => homoserine => methionine (module M00017, partly present):
1. L-Aspartate <=> 4-Phospho-L-aspartate. Reaction R00480 (ACPDZI_19165, thrA), as in step 1 of module M00016.
2. 4-Phospho-L-aspartate <=> L-Aspartate 4-semialdehyde. Reaction R02291.
3. L-Aspartate 4-semialdehyde <=> L-Homoserine. L-Homoserine + NAD+ <=> L-Aspartate 4-semialdehyde + NADH + H+ (R01773, EC 1.1.1.3). Catalysed by bifunctional aspartokinase / homoserine dehydrogenase 1: thrA. Alternatively: L-Homoserine + NADP+ <=> L-Aspartate 4-semialdehyde + NADPH + H+ (R01775, EC 1.1.1.3). Catalysed by bifunctional aspartokinase / homoserine dehydrogenase 1: thrA.
4. L-Homoserine <=> O-Succinyl-L-homoserine. Succinyl-CoA + L-Homoserine <=> CoA + O-Succinyl-L-homoserine (R01777, EC 2.3.1.46). Catalysed by homoserine O-succinyltransferase/O-acetyltransferase: metA (ACPDZI_01805).
5. O-Succinyl-L-homoserine <=> L-Cystathionine. O-Succinyl-L-homoserine + L-Cysteine <=> L-Cystathionine + Succinate (R03260, EC 2.5.1.48). Catalysed by cystathionine gamma-synthase: metB (ACPDZI_02310).
6. From the product of step 3: L-Homoserine <=> O-Phospho-L-homoserine. ATP + L-Homoserine <=> ADP + O-Phospho-L-homoserine (R01771, EC 2.7.1.39). Catalysed by homoserine kinase: thrB (ACPDZI_15465).
7. O-Phospho-L-homoserine <=> L-Cystathionine. Reaction R13363.
8. L-Cystathionine <=> L-Homocysteine. Reaction R01286.
9. L-Homocysteine <=> L-Methionine. 5-Methyltetrahydropteroyltri-L-glutamate + L-Homocysteine <=> Tetrahydropteroyltri-L-glutamate + L-Methionine (R04405, EC 2.1.1.14). Catalysed by 5-methyltetrahydropteroyltriglutamate--homocysteine methyltransferase: metE (ACPDZI_09875).

PreQ1 biosynthesis, GTP => 7-Aminomethyl-7-deazaguanine (module M00988, partly present):
1. GTP <=> Formamidopyrimidine nucleoside triphosphate. Reaction R00428 (folE), as in step 1 of module M00126.
2. Formamidopyrimidine nucleoside triphosphate <=> 2,5-Diaminopyrimidine nucleoside triphosphate. Reaction R05046 (folE), as in step 2 of module M00126.
3. 2,5-Diaminopyrimidine nucleoside triphosphate <=> 2,5-Diamino-6-(5'-triphosphoryl-3',4'-trihydroxy-2'-oxopentyl)-amino-4-oxopyrimidine. Reaction R05048 (folE), as in step 3 of module M00126.
4. 2,5-Diamino-6-(5'-triphosphoryl-3',4'-trihydroxy-2'-oxopentyl)-amino-4-oxopyrimidine <=> 7,8-Dihydroneopterin 3'-triphosphate. Reaction R04639 (folE), as in step 4 of module M00126.
5. 7,8-Dihydroneopterin 3'-triphosphate <=> 6-Carboxy-5,6,7,8-tetrahydropterin. Reaction R09959.
6. 6-Carboxy-5,6,7,8-tetrahydropterin <=> 7-Carboxy-7-carbaguanine. 6-Carboxy-5,6,7,8-tetrahydropterin <=> 7-Carboxy-7-carbaguanine + Ammonia (R10002, EC 4.3.99.3). Catalysed by 7-carboxy-7-deazaguanine synthase: queE (ACPDZI_09110).
7. 7-Carboxy-7-carbaguanine <=> 7-Cyano-7-carbaguanine. 2 ATP + Ammonia + 7-Carboxy-7-carbaguanine <=> 2 AMP + 2 Diphosphate + 7-Cyano-7-carbaguanine (R09978, EC 6.3.4.20). Catalysed by 7-cyano-7-deazaguanine synthase: queC (ACPDZI_09105).
8. 7-Cyano-7-carbaguanine <=> 7-Aminomethyl-7-carbaguanine. 7-Aminomethyl-7-carbaguanine + 2 NADP+ <=> 7-Cyano-7-carbaguanine + 2 NADPH + 2 H+ (R07605, EC 1.7.1.13). Catalysed by 7-cyano-7-deazaguanine reductase: queF (ACPDZI_05540).

Pimeloyl-ACP biosynthesis, BioC-BioH pathway, malonyl-ACP => pimeloyl-ACP (module M00572, partly present):
1. Malonyl-[acyl-carrier protein] <=> Malonyl-[acp] methyl ester. S-Adenosyl-L-methionine + Malonyl-[acyl-carrier protein] <=> S-Adenosyl-L-homocysteine + Malonyl-[acp] methyl ester (R09543, EC 2.1.1.197). Catalysed by malonyl-CoA O-methyltransferase: bioC (ACPDZI_07175).
2. Malonyl-[acp] methyl ester <=> 3-Ketoglutaryl-[acp] methyl ester. Malonyl-[acp] methyl ester + Malonyl-[acyl-carrier protein] <=> 3-Ketoglutaryl-[acp] methyl ester + CO2 + Acyl-carrier protein (R10115, EC 2.3.1.41). Catalysed by 3-oxoacyl-[acyl-carrier-protein] synthase I: fabB.
3. 3-Ketoglutaryl-[acp] methyl ester <=> 3-Hydroxyglutaryl-[acp] methyl ester. 3-Ketoglutaryl-[acp] methyl ester + NADPH + H+ <=> 3-Hydroxyglutaryl-[acp] methyl ester + NADP+ (R10116, EC 1.1.1.100). Catalysed by 3-oxoacyl-[acyl-carrier protein] reductase: fabG.
4. 3-Hydroxyglutaryl-[acp] methyl ester <=> Enoylglutaryl-[acp] methyl ester. Reaction R10117.
5. Enoylglutaryl-[acp] methyl ester <=> Glutaryl-[acp] methyl ester. Reaction R10118.
6. Glutaryl-[acp] methyl ester <=> 3-Ketopimeloyl-[acp] methyl ester. Glutaryl-[acp] methyl ester + Malonyl-[acyl-carrier protein] <=> 3-Ketopimeloyl-[acp] methyl ester + CO2 + Acyl-carrier protein (R10119, EC 2.3.1.41). Catalysed by 3-oxoacyl-[acyl-carrier-protein] synthase I: fabB.
7. 3-Ketopimeloyl-[acp] methyl ester <=> 3-Hydroxypimeloyl-[acp] methyl ester. 3-Ketopimeloyl-[acp] methyl ester + NADPH + H+ <=> 3-Hydroxypimeloyl-[acp] methyl ester + NADP+ (R10120, EC 1.1.1.100). Catalysed by 3-oxoacyl-[acyl-carrier protein] reductase: fabG.
8. 3-Hydroxypimeloyl-[acp] methyl ester <=> Enoylpimeloyl-[acp] methyl ester. Reaction R10121.
9. Enoylpimeloyl-[acp] methyl ester <=> Pimeloyl-[acyl-carrier protein] methyl ester. Reaction R10122.
10. Pimeloyl-[acyl-carrier protein] methyl ester <=> Pimeloyl-[acyl-carrier protein]. Pimeloyl-[acyl-carrier protein] methyl ester + H2O <=> Pimeloyl-[acyl-carrier protein] + Methanol (R09725, EC 3.1.1.85). Catalysed by pimeloyl-[acyl-carrier protein] methyl ester esterase: bioH (ACPDZI_00800).

Thiamine biosynthesis, prokaryotes, AIR (+ DXP/tyrosine) => TMP/TPP (module M00127, partly present):
1. Sulfur-carrier protein <=> Adenylyl-[sulfur-carrier protein]. Reaction R07459.
2. Adenylyl-[sulfur-carrier protein] <=> Thiocarboxy-[sulfur-carrier protein]. [Enzyme]-S-sulfanylcysteine + Adenylyl-[sulfur-carrier protein] + Reduced acceptor <=> AMP + Thiocarboxy-[sulfur-carrier protein] + [Enzyme]-cysteine + Acceptor (R07461, EC 2.8.1.4). Catalysed by tRNA uracil 4-sulfurtransferase: thiI (ACPDZI_08450).
3. New starting compound: L-Tyrosine <=> Iminoglycine. Reaction R10246.
4. 1-Deoxy-D-xylulose 5-phosphate + Iminoglycine + Thiocarboxy-[sulfur-carrier protein] <=> 2-[(2R,5Z)-2-Carboxy-4-methylthiazol-5(2H)-ylidene]ethyl phosphate. Reaction R10247.
5. 2-[(2R,5Z)-2-Carboxy-4-methylthiazol-5(2H)-ylidene]ethyl phosphate <=> 2-(2-Carboxy-4-methylthiazol-5-yl)ethyl phosphate. Reaction R09977.
6. New starting compound: Aminoimidazole ribotide <=> 4-Amino-2-methyl-5-(phosphooxymethyl)pyrimidine. Aminoimidazole ribotide + S-Adenosyl-L-methionine <=> 4-Amino-2-methyl-5-(phosphooxymethyl)pyrimidine + 5'-Deoxyadenosine + L-Methionine + Formate + CO (R03472, EC 4.1.99.17). Catalysed by phosphomethylpyrimidine synthase: thiC (ACPDZI_01560).
7. 4-Amino-2-methyl-5-(phosphooxymethyl)pyrimidine <=> 4-Amino-5-hydroxymethyl-2-methylpyrimidine diphosphate. ATP + 4-Amino-2-methyl-5-(phosphooxymethyl)pyrimidine <=> ADP + 4-Amino-5-hydroxymethyl-2-methylpyrimidine diphosphate (R04509, EC 2.7.4.7). Catalysed by hydroxymethylpyrimidine kinase / phosphomethylpyrimidine kinase / thiamine-phosphate diphosphorylase: thiE (ACPDZI_01565).
8. 4-Amino-5-hydroxymethyl-2-methylpyrimidine diphosphate + 2-(2-Carboxy-4-methylthiazol-5-yl)ethyl phosphate <=> Thiamin monophosphate. 4-Amino-5-hydroxymethyl-2-methylpyrimidine diphosphate + 2-(2-Carboxy-4-methylthiazol-5-yl)ethyl phosphate <=> Thiamin monophosphate + Diphosphate + CO2 (R10712, EC 2.5.1.3). Catalysed by hydroxymethylpyrimidine kinase / phosphomethylpyrimidine kinase / thiamine-phosphate diphosphorylase: thiE.
9. Thiamin monophosphate <=> Thiamin diphosphate. ATP + Thiamin monophosphate <=> ADP + Thiamin diphosphate (R00617, EC 2.7.4.16). Catalysed by thiamine-monophosphate kinase: thiL (ACPDZI_17075).

De novo pyrimidine biosynthesis, glutamine (+ PRPP) => UMP (module M00051, partly present):
1. L-Glutamine <=> Carbamoyl phosphate. 2 ATP + L-Glutamine + HCO3- + H2O <=> 2 ADP + Orthophosphate + L-Glutamate + Carbamoyl phosphate (R00575, EC 6.3.5.5). Catalysed by carbamoyl-phosphate synthase large subunit: carB (ACPDZI_14050); carbamoyl-phosphate synthase small subunit: carA (ACPDZI_14055).
2. Carbamoyl phosphate <=> N-Carbamoyl-L-aspartate. Carbamoyl phosphate + L-Aspartate <=> Orthophosphate + N-Carbamoyl-L-aspartate (R01397, EC 2.1.3.2). Catalysed by aspartate carbamoyltransferase catalytic subunit: pyrB (ACPDZI_21295); aspartate carbamoyltransferase regulatory subunit: pyrI (ACPDZI_21300).
3. N-Carbamoyl-L-aspartate <=> (S)-Dihydroorotate. Reaction R01993.
4. (S)-Dihydroorotate <=> Orotate. (S)-Dihydroorotate + Quinone <=> Orotate + Hydroquinone (R01868, EC 1.3.5.2). Catalysed by dihydroorotate dehydrogenase: pyrD (ACPDZI_11225).
5. Orotate + 5-Phospho-alpha-D-ribose 1-diphosphate <=> Orotidine 5'-phosphate. Orotidine 5'-phosphate + Diphosphate <=> Orotate + 5-Phospho-alpha-D-ribose 1-diphosphate (R01870, EC 2.4.2.10). Catalysed by orotate phosphoribosyltransferase: pyrE (ACPDZI_21970).
6. Orotidine 5'-phosphate <=> UMP. Orotidine 5'-phosphate <=> UMP + CO2 (R00965, EC 4.1.1.23). Catalysed by orotidine-5'-phosphate decarboxylase: pyrF (ACPDZI_09090).

C5 isoprenoid biosynthesis, non-mevalonate pathway (module M00096, partly present):
1. D-Glyceraldehyde 3-phosphate + Pyruvate <=> 1-Deoxy-D-xylulose 5-phosphate. Reaction R05636.
2. 1-Deoxy-D-xylulose 5-phosphate <=> 2-C-Methyl-D-erythritol 4-phosphate. 2-C-Methyl-D-erythritol 4-phosphate + NADP+ <=> 1-Deoxy-D-xylulose 5-phosphate + NADPH + H+ (R05688, EC 1.1.1.267). Catalysed by 1-deoxy-D-xylulose-5-phosphate reductoisomerase: ispC (ACPDZI_05655).
3. 2-C-Methyl-D-erythritol 4-phosphate <=> 4-(Cytidine 5'-diphospho)-2-C-methyl-D-erythritol. Reaction R05633.
4. 4-(Cytidine 5'-diphospho)-2-C-methyl-D-erythritol <=> 2-Phospho-4-(cytidine 5'-diphospho)-2-C-methyl-D-erythritol. 4-(Cytidine 5'-diphospho)-2-C-methyl-D-erythritol + ATP <=> 2-Phospho-4-(cytidine 5'-diphospho)-2-C-methyl-D-erythritol + ADP (R05634, EC 2.7.1.148). Catalysed by 4-diphosphocytidyl-2-C-methyl-D-erythritol kinase: ispE (ACPDZI_16170).
5. 2-Phospho-4-(cytidine 5'-diphospho)-2-C-methyl-D-erythritol <=> 2-C-Methyl-D-erythritol 2,4-cyclodiphosphate. 2-Phospho-4-(cytidine 5'-diphospho)-2-C-methyl-D-erythritol <=> 2-C-Methyl-D-erythritol 2,4-cyclodiphosphate + CMP (R05637, EC 4.6.1.12). Catalysed by 2-C-methyl-D-erythritol 2,4-cyclodiphosphate synthase: ispF (ACPDZI_03895).
6. 2-C-Methyl-D-erythritol 2,4-cyclodiphosphate <=> 1-Hydroxy-2-methyl-2-butenyl 4-diphosphate. 2-C-Methyl-D-erythritol 2,4-cyclodiphosphate + 2 Reduced ferredoxin <=> 1-Hydroxy-2-methyl-2-butenyl 4-diphosphate + H2O + 2 Oxidized ferredoxin (R08689, EC 1.17.7.1). Catalysed by (E)-4-hydroxy-3-methylbut-2-enyl-diphosphate synthase: ispG (ACPDZI_08815). Alternatively: 1-Hydroxy-2-methyl-2-butenyl 4-diphosphate + H2O + Oxidized flavodoxin <=> 2-C-Methyl-D-erythritol 2,4-cyclodiphosphate + Reduced flavodoxin (R10859, EC 1.17.7.3). Catalysed by (E)-4-hydroxy-3-methylbut-2-enyl-diphosphate synthase: ispG.
7. 1-Hydroxy-2-methyl-2-butenyl 4-diphosphate <=> Isopentenyl diphosphate. Reaction R05884.
8. Isopentenyl diphosphate <=> Dimethylallyl diphosphate. Reaction R01123.

Arginine biosynthesis, glutamate => acetylcitrulline => arginine (module M00845, partly present):
1. L-Glutamate <=> N-Acetyl-L-glutamate. Reaction R00259.
2. N-Acetyl-L-glutamate <=> N-Acetyl-L-glutamate 5-phosphate. ATP + N-Acetyl-L-glutamate <=> ADP + N-Acetyl-L-glutamate 5-phosphate (R02649, EC 2.7.2.8). Catalysed by acetylglutamate kinase: argB (ACPDZI_02350).
3. N-Acetyl-L-glutamate 5-phosphate <=> N-Acetyl-L-glutamate 5-semialdehyde. N-Acetyl-L-glutamate 5-semialdehyde + Orthophosphate + NADP+ <=> N-Acetyl-L-glutamate 5-phosphate + NADPH + H+ (R03443, EC 1.2.1.38). Catalysed by N-acetyl-gamma-glutamyl-phosphate reductase: argC (ACPDZI_02345).
4. N-Acetyl-L-glutamate 5-semialdehyde <=> N-Acetylornithine. Reaction R02283.
5. N-Acetylornithine + Carbamoyl phosphate <=> N-Acetyl-L-citrulline. Reaction R07245.
6. N-Acetyl-L-citrulline <=> L-Citrulline. N-Acetyl-L-citrulline + H2O <=> Acetate + L-Citrulline (R09107, EC 3.5.1.16). Catalysed by acetylornithine deacetylase: argE (ACPDZI_23215).
7. L-Citrulline + L-Aspartate <=> N-(L-Arginino)succinate. ATP + L-Citrulline + L-Aspartate <=> AMP + Diphosphate + N-(L-Arginino)succinate (R01954, EC 6.3.4.5). Catalysed by argininosuccinate synthase: ACPDZI_02360.
8. N-(L-Arginino)succinate <=> L-Arginine + Fumarate. N-(L-Arginino)succinate <=> Fumarate + L-Arginine (R01086, EC 4.3.2.1). Catalysed by argininosuccinate lyase: argH (ACPDZI_02365).

Guanine ribonucleotide biosynthesis, IMP => GDP,GTP (module M00050, partly present):
1. IMP <=> Xanthosine 5'-phosphate. Reaction R01130.
2. Xanthosine 5'-phosphate <=> GMP. ATP + Xanthosine 5'-phosphate + Ammonia <=> AMP + Diphosphate + GMP (R01230, EC 6.3.5.2). Catalysed by GMP synthase (glutamine-hydrolysing): guaA (ACPDZI_12330). Alternatively: ATP + Xanthosine 5'-phosphate + L-Glutamine + H2O <=> AMP + Diphosphate + GMP + L-Glutamate (R01231, EC 6.3.5.2). Catalysed by GMP synthase (glutamine-hydrolysing): guaA.
3. GMP <=> GDP. ATP + GMP <=> ADP + GDP (R00332, EC 2.7.4.8). Catalysed by guanylate kinase: gmk (ACPDZI_22410).
4. GDP <=> GTP. ATP + GDP <=> ADP + GTP (R00330, EC 2.7.4.6). Catalysed by nucleoside-diphosphate kinase: ndk.

Pyridoxal phosphate biosynthesis, erythrose-4P => pyridoxal-P (module M00124, partly present):
1. D-Erythrose 4-phosphate <=> 4-Phospho-D-erythronate. D-Erythrose 4-phosphate + NAD+ + H2O <=> 4-Phospho-D-erythronate + NADH + H+ (R01825, EC 1.2.1.72). Catalysed by D-erythrose 4-phosphate dehydrogenase: epd (ACPDZI_03660).
2. 4-Phospho-D-erythronate <=> 2-Oxo-3-hydroxy-4-phosphobutanoate. Reaction R04210.
3. 2-Oxo-3-hydroxy-4-phosphobutanoate <=> O-Phospho-4-hydroxy-L-threonine. O-Phospho-4-hydroxy-L-threonine + 2-Oxoglutarate <=> 2-Oxo-3-hydroxy-4-phosphobutanoate + L-Glutamate (R05085, EC 2.6.1.52). Catalysed by phosphoserine aminotransferase: serC (ACPDZI_12395).
4. O-Phospho-4-hydroxy-L-threonine <=> 2-Amino-3-oxo-4-phosphonooxybutyrate. Reaction R05681.
5. 2-Amino-3-oxo-4-phosphonooxybutyrate <=> 3-Amino-2-oxopropyl phosphate. Reaction R07406.
6. 3-Amino-2-oxopropyl phosphate <=> Pyridoxine phosphate. 3-Amino-2-oxopropyl phosphate + 1-Deoxy-D-xylulose 5-phosphate <=> Pyridoxine phosphate + Orthophosphate + 2 H2O (R05838, EC 2.6.99.2). Catalysed by pyridoxine 5-phosphate synthase: pdxJ (ACPDZI_03780).
7. Pyridoxine phosphate <=> Pyridoxal phosphate. Pyridoxine phosphate + Oxygen <=> Hydrogen peroxide + Pyridoxal phosphate (R00278, EC 1.4.3.5). Catalysed by pyridoxamine 5'-phosphate oxidase: pdxH (ACPDZI_06790).

Arginine succinyltransferase pathway, arginine => glutamate (module M00879, partly present):
1. L-Arginine <=> N2-Succinyl-L-arginine. Succinyl-CoA + L-Arginine <=> CoA + N2-Succinyl-L-arginine (R00832, EC 2.3.1.109). Catalysed by arginine N-succinyltransferase: astA (ACPDZI_16305).
2. N2-Succinyl-L-arginine <=> N2-Succinyl-L-ornithine. N2-Succinyl-L-arginine + 2 H2O <=> N2-Succinyl-L-ornithine + CO2 + 2 Ammonia (R04189, EC 3.5.3.23). Catalysed by succinylarginine dihydrolase: astB (ACPDZI_15925).
3. N2-Succinyl-L-ornithine <=> N-Succinyl-L-glutamate 5-semialdehyde. Reaction R04217.
4. N-Succinyl-L-glutamate 5-semialdehyde <=> N-Succinyl-L-glutamate. N-Succinyl-L-glutamate 5-semialdehyde + NAD+ + H2O <=> N-Succinyl-L-glutamate + NADH + H+ (R05049, EC 1.2.1.71). Catalysed by succinylglutamic semialdehyde dehydrogenase: astD (ACPDZI_16300).
5. N-Succinyl-L-glutamate <=> L-Glutamate. N-Succinyl-L-glutamate + H2O <=> L-Glutamate + Succinate (R00411, EC 3.5.1.96). Catalysed by succinylglutamate desuccinylase: astE (ACPDZI_14745).

Molybdenum cofactor biosynthesis, GTP => molybdenum cofactor (module M00880, partly present):
1. GTP <=> (8S)-3',8-Cyclo-7,8-dihydroguanosine 5'-triphosphate. GTP + S-Adenosyl-L-methionine + Reduced acceptor <=> (8S)-3',8-Cyclo-7,8-dihydroguanosine 5'-triphosphate + 5'-Deoxyadenosine + L-Methionine + Acceptor (R09394, EC 4.1.99.22). Catalysed by GTP 3',8-cyclase: moaA (ACPDZI_14495).
2. (8S)-3',8-Cyclo-7,8-dihydroguanosine 5'-triphosphate <=> Precursor Z. (8S)-3',8-Cyclo-7,8-dihydroguanosine 5'-triphosphate + H2O <=> Precursor Z + Diphosphate (R11372, EC 4.6.1.17). Catalysed by cyclic pyranopterin monophosphate synthase: moaC (ACPDZI_14450).
3. Precursor Z <=> Molybdopterin. Precursor Z + 2 Thiocarboxy-[sulfur-carrier protein] <=> Molybdopterin + 2 Sulfur-carrier protein (R09395, EC 2.8.1.12). Catalysed by molybdopterin synthase catalytic subunit: moaE (ACPDZI_14440).
4. Molybdopterin <=> Adenylated molybdopterin. ATP + Molybdopterin <=> Diphosphate + Adenylated molybdopterin (R09726, EC 2.7.7.75). Catalysed by molybdopterin adenylyltransferase: moaB (ACPDZI_14455); molybdopterin adenylyltransferase: mog (ACPDZI_17375).
5. Adenylated molybdopterin <=> Molybdoenzyme molybdenum cofactor. Reaction R09735.

GABA (gamma-Aminobutyrate) shunt (module M00027, partly present):
1. L-Glutamate <=> 4-Aminobutanoate. Reaction R00261.
2. 4-Aminobutanoate <=> Succinate semialdehyde. 4-Aminobutanoate + 2-Oxoglutarate <=> Succinate semialdehyde + L-Glutamate (R01648, EC 2.6.1.19). Catalysed by 4-aminobutyrate aminotransferase / (S)-3-amino-2-methylpropionate transaminase / 5-aminovalerate transaminase: gabT (ACPDZI_15345).
